A KEGG organism pathway
Organism: Enterobacter sp. SGAir0187 (Prokaryotes > Bacteria > Enterobacteria > Enterobacter)
The steps and any description are KEGG's general ones. This genome's genes are matched to them by orthology.

Reaction sequence 1
(1) beta-D-Glucose 6-phosphate => D-Glucono-1,5-lactone 6-phosphate. beta-D-Glucose 6-phosphate + NADP+ <=> D-Glucono-1,5-lactone 6-phosphate + NADPH + H+ (R02736, EC 1.1.1.363, 1.1.1.49). Catalysed by glucose-6-phosphate 1-dehydrogenase: zwf (CWR52_21530). Alternatively: beta-D-Glucose 6-phosphate + NAD+ <=> D-Glucono-1,5-lactone 6-phosphate + NADH + H+ (R10907, EC 1.1.1.363). Catalysed by glucose-6-phosphate 1-dehydrogenase: zwf.
(2) D-Glucono-1,5-lactone 6-phosphate => 6-Phospho-D-gluconate. D-Glucono-1,5-lactone 6-phosphate + H2O <=> 6-Phospho-D-gluconate (R02035, EC 3.1.1.31). Catalysed by 6-phosphogluconolactonase: CWR52_05640, CWR52_09840.
(3) 6-Phospho-D-gluconate => D-Ribulose 5-phosphate. 6-Phospho-D-gluconate + NADP+ <=> D-Ribulose 5-phosphate + CO2 + NADPH + H+ (R01528, EC 1.1.1.44). Catalysed by 6-phosphogluconate dehydrogenase: gndA (CWR52_20505). Alternatively: 6-Phospho-D-gluconate + NAD+ <=> D-Ribulose 5-phosphate + CO2 + NADH + H+ (R10221, EC 1.1.1.343). Catalysed by 6-phosphogluconate dehydrogenase: gndA.
(4) D-Ribulose 5-phosphate <=> D-Xylulose 5-phosphate (R01529, EC 5.1.3.1). Catalysed by ribulose-phosphate 3-epimerase: CWR52_14250.
(5) From the product of step 3: D-Ribulose 5-phosphate <=> D-Ribose 5-phosphate. D-Ribose 5-phosphate <=> D-Ribulose 5-phosphate (R01056, EC 5.3.1.6). Catalysed by ribose 5-phosphate isomerase A: CWR52_16615.
(6) D-Ribose 5-phosphate + D-Xylulose 5-phosphate <=> Sedoheptulose 7-phosphate + D-Glyceraldehyde 3-phosphate. Sedoheptulose 7-phosphate + D-Glyceraldehyde 3-phosphate <=> D-Ribose 5-phosphate + D-Xylulose 5-phosphate (R01641, EC 2.2.1.1). Catalysed by transketolase: tkt (CWR52_16575), CWR52_17770, CWR52_17775, tkt (CWR52_18855), CWR52_19490, CWR52_19495.
(7) Sedoheptulose 7-phosphate + D-Glyceraldehyde 3-phosphate <=> D-Erythrose 4-phosphate + D-Fructose 6-phosphate (R08575, EC 2.2.1.2). Catalysed by transaldolase: tal (CWR52_08880), tal (CWR52_18860).
(8) D-Erythrose 4-phosphate + D-Xylulose 5-phosphate <=> D-Fructose 6-phosphate + D-Glyceraldehyde 3-phosphate. D-Fructose 6-phosphate + D-Glyceraldehyde 3-phosphate <=> D-Erythrose 4-phosphate + D-Xylulose 5-phosphate (R01067, EC 2.2.1.1). Catalysed by transketolase: tkt, CWR52_17770, CWR52_17775, CWR52_19490, CWR52_19495.
(9) D-Fructose 6-phosphate <=> alpha-D-Glucose 6-phosphate. alpha-D-Glucose 6-phosphate <=> D-Fructose 6-phosphate (R13199, EC 5.3.1.9). Catalysed by glucose-6-phosphate isomerase: CWR52_11285.
(10) alpha-D-Glucose 6-phosphate <=> beta-D-Glucose 6-phosphate (R02739, EC 5.3.1.9). Catalysed by glucose-6-phosphate isomerase: CWR52_11285.

Reaction sequence 2
(1) beta-D-Glucose 6-phosphate => D-Glucono-1,5-lactone 6-phosphate. Reaction R02736 (zwf), as in step 1 of reaction sequence 1.
(2) D-Glucono-1,5-lactone 6-phosphate => 6-Phospho-D-gluconate. Reaction R02035 (CWR52_05640, CWR52_09840), as in step 2 of reaction sequence 1.
(3) 6-Phospho-D-gluconate => 2-Dehydro-3-deoxy-6-phospho-D-gluconate. 6-Phospho-D-gluconate <=> 2-Dehydro-3-deoxy-6-phospho-D-gluconate + H2O (R02036, EC 4.2.1.12). Catalysed by phosphogluconate dehydratase: edd (CWR52_21535).
(4) 2-Dehydro-3-deoxy-6-phospho-D-gluconate <=> D-Glyceraldehyde 3-phosphate + Pyruvate (R05605, EC 4.1.2.14). Catalysed by 2-dehydro-3-deoxyphosphogluconate aldolase / (4S)-4-hydroxy-2-oxoglutarate aldolase: eda (CWR52_21540).

Reaction sequence 3 (genes listed for only part of it)
(1) D-Ribulose 5-phosphate + Formaldehyde <=> D-arabino-Hex-3-ulose 6-phosphate. Reaction R05338. No gene is listed for this step.
(2) D-arabino-Hex-3-ulose 6-phosphate <=> D-Fructose 6-phosphate. Reaction R05339. No gene is listed for this step.
(3) D-Fructose 6-phosphate => D-Fructose 1,6-bisphosphate. ATP + D-Fructose 6-phosphate <=> ADP + D-Fructose 1,6-bisphosphate (R00756, EC 2.7.1.11). Catalysed by 6-phosphofructokinase 1: CWR52_13030; 6-phosphofructokinase 2: CWR52_03055.
(4) D-Fructose 1,6-bisphosphate <=> D-Glyceraldehyde 3-phosphate. D-Fructose 1,6-bisphosphate <=> Glycerone phosphate + D-Glyceraldehyde 3-phosphate (R01068, EC 4.1.2.13). Catalysed by fructose-bisphosphate aldolase, class II: CWR52_10790, CWR52_16590; fructose-bisphosphate aldolase, class I: CWR52_20255.

Further reactions
D-Ribose 5-phosphate <=> 5-Phospho-alpha-D-ribose 1-diphosphate. ATP + D-Ribose 5-phosphate <=> AMP + 5-Phospho-alpha-D-ribose 1-diphosphate (R01049, EC 2.7.6.1). Catalysed by ribose-phosphate pyrophosphokinase: CWR52_22095.
2-Dehydro-3-deoxy-D-gluconate => 2-Dehydro-3-deoxy-6-phospho-D-gluconate. ATP + 2-Dehydro-3-deoxy-D-gluconate <=> ADP + 2-Dehydro-3-deoxy-6-phospho-D-gluconate (R01541, EC 2.7.1.45). Catalysed by 2-dehydro-3-deoxygluconokinase: CWR52_11620, CWR52_13825.
D-Fructose 1,6-bisphosphate => D-Fructose 6-phosphate. D-Fructose 1,6-bisphosphate + H2O <=> D-Fructose 6-phosphate + Orthophosphate (R00762, EC 3.1.3.11). Catalysed by fructose-1,6-bisphosphatase II: glpX (CWR52_13075); fructose-1,6-bisphosphatase I: CWR52_09910.
alpha-D-Glucose 6-phosphate <=> beta-D-Fructose 6-phosphate (R02740, EC 5.3.1.9). Catalysed by glucose-6-phosphate isomerase: CWR52_11285.
D-Gluconic acid => 6-Phospho-D-gluconate. ATP + D-Gluconic acid <=> ADP + 6-Phospho-D-gluconate (R01737, EC 2.7.1.12). Catalysed by gluconokinase: CWR52_11065.
D-Gluconic acid <=> 2-Keto-D-gluconic acid. D-Gluconic acid + NADP+ <=> 2-Keto-D-gluconic acid + NADPH + H+ (R01739, EC 1.1.1.215). Catalysed by glyoxylate/hydroxypyruvate/2-ketogluconate reductase: ghrB (CWR52_11630).
D-Ribose <=> D-Ribose 5-phosphate. ATP + D-Ribose <=> ADP + D-Ribose 5-phosphate (R01051, EC 2.7.1.15). Catalysed by ribokinase: CWR52_12690.
alpha-D-Ribose 1-phosphate <=> D-Ribose 5-phosphate (R01057, EC 5.4.2.2, 5.4.2.7). Catalysed by phosphoglucomutase: CWR52_05970; phosphopentomutase: deoB (CWR52_09025).
2-Deoxy-D-ribose 1-phosphate <=> 2-Deoxy-D-ribose 5-phosphate (R02749, EC 5.4.2.7). Catalysed by phosphopentomutase: deoB.
2-Deoxy-D-ribose 5-phosphate <=> D-Glyceraldehyde 3-phosphate. 2-Deoxy-D-ribose 5-phosphate <=> D-Glyceraldehyde 3-phosphate + Acetaldehyde (R01066, EC 4.1.2.4). Catalysed by deoxyribose-phosphate aldolase: CWR52_09035.
Deoxyribose <=> 2-Deoxy-D-ribose 5-phosphate. 2-Deoxy-D-ribose 5-phosphate + ADP <=> Deoxyribose + ATP (R02750, EC 2.7.1.15). Catalysed by ribokinase: CWR52_12690.
D-Glucose => D-Glucono-1,5-lactone. D-Glucose + Ubiquinone <=> D-Glucono-1,5-lactone + Ubiquinol (R06620, EC 1.1.5.2). Catalysed by quinoprotein glucose dehydrogenase: CWR52_08375.
D-Ribose 1,5-bisphosphate => 5-Phospho-alpha-D-ribose 1-diphosphate. D-Ribose 1,5-bisphosphate + ATP <=> 5-Phospho-alpha-D-ribose 1-diphosphate + ADP (R06836, EC 2.7.4.23). Catalysed by ribose 1,5-bisphosphokinase: CWR52_10740.

The pathway described above: Pentose phosphate pathway - Enterobacter sp. SGAir0187
KEGG pathway lni00030
Class: Metabolism > Carbohydrate metabolism

Modules complete in this genome
Glucuronate degradation, glucuronate => pyruvate + glyceraldehyde-3P (M00061)
Pentose phosphate pathway (Pentose phosphate cycle) (M00004)
PRPP biosynthesis, ribose-5P => PRPP (M00005)
Pentose phosphate pathway, oxidative phase, glucose-6P => ribulose-5P (M00006)
Pentose phosphate pathway, non-oxidative phase, fructose-6P => ribose-5P (M00007)
Entner-Doudoroff pathway, glucose-6P => glyceraldehyde-3P + pyruvate (M00008)
Galacturonate degradation, bacteria, galacturonate => pyruvate + glyceraldehyde-3P (M00631)
